One subsystem of agita_genomic (mishakula-group/Dechloromonas_agitata_GSM), a genome-scale metabolic model of an organism or community that the file does not name: 3 reactions and 1 gene.

reaction | equation | compartment | EC | gene rule | PMID
rxn04674 | S-Adenosyl-L-methionine-c0 + Demethylphylloquinone-c0 => H+-c0 + S-Adenosyl-homocysteine-c0 + Vitamin K1-c0 | cytosol | 2.1.1.163 | NZ_KI912532_1_1001375_1002097 | -
S-adenosylmethione:2-demthylmenaquinole methyltransferase (menaquinone 8) | S-Adenosyl-L-methionine-c0 + 2-Demethylmenaquinol 8-c0 => H+-c0 + S-Adenosyl-homocysteine-c0 + Menaquinol 8-c0 | cytosol | 2.1.1.163 | NZ_KI912532_1_1001375_1002097 | -
RXN-9220 | S-Adenosyl-L-methionine-c0 + 2-[(2E,6E,10E,14E,18E)-3,7,11,15,19,23-hexamethyltetracosa-2,6,10,14,18,22-hexaen-1-yl]naphthalene-1,4-diol => H+-c0 + S-Adenosyl-homocysteine-c0 + Menaquinol6-c0 | cytosol | 2.1.1.163 | NZ_KI912532_1_1001375_1002097 | -

Subsystem: menaquinol-12 biosynthesis